Path2Models BMID000000142738: Histidine metabolism
Organism: Ruminococcus obeum A2-162
10 reactions and 10 genes.
The model assigns no subsystems; reactions are grouped by the KEGG pathway of their KEGG reaction, so a group may be only a fragment of its pathway. Arrows are two-way because the pipeline did not curate directions.

1. 1-(5-phospho-D-ribosyl)-ATP:diphosphate phospho-alpha-D-ribosyl-transferase (MNXR55088_i), EC 2.4.2.17
   ATP + 5-phosphoribosyl diphosphate ⇌ diphosphate(3-) + 1-(5-phospho-D-ribosyl)-ATP  (intracellular)
   Genes: CK5_26330 or CK5_26340

2. Phosphoribosyl-ATP pyrophosphohydrolase (MNXR4426_i), EC 3.6.1.31
   H(+) + diphosphate(3-) + 1-(5-phosphoribosyl)-5'-AMP ⇌ 1-(5-phospho-D-ribosyl)-ATP + H2O  (intracellular)
   Genes: CK5_26370

3. 5-Amino-2-oxopentanoate:2-oxoglutarate aminotransferase (MNXR31722_i), EC 2.6.1.9
   3-(imidazol-4-yl)-2-oxopropyl phosphate(2-) + L-glutamate ⇌ L-histidinol phosphate(1-) + 2-oxoglutarate  (intracellular)
   Genes: CK5_16760

4. L-Histidinol-phosphate phosphohydrolase (MNXR2969_i), EC 3.1.3.15
   L-histidinol(1+) + phosphate ⇌ L-histidinol phosphate(1-) + H2O  (intracellular)
   Genes: CK5_07070

5. D-erythro-1-(Imidazol-4-yl)glycerol 3-phosphate hydro-lyase (MNXR3090_i), EC 4.2.1.19
   3-(imidazol-4-yl)-2-oxopropyl phosphate(2-) + H2O ⇌ D-erythro-1-(imidazol-4-yl)glycerol 3-phosphate(2-)  (intracellular)
   Genes: CK5_26360

6. R04558 (MNXR31741_i), EC 2.4.2.-, 4.1.3.-
   H(+) + D-erythro-1-(imidazol-4-yl)glycerol 3-phosphate(2-) + 5-amino-1-(5-phospho-D-ribosyl)imidazole-4-carboxamide(2-) + L-glutamate ⇌ 5-[(5-phospho-1-deoxy-D-ribulos-1-ylimino)methylamino]-1-(5-phospho-D-ribosyl)imidazole-4-carboxamide + L-glutamine zwitterion  (intracellular)
   Genes: CK5_23490 or CK5_23480

7. N-(5'-Phospho-D-ribosylformimino)-5-amino-1- (5''-phospho-D-ribosyl)-4-imidazolecarboxamide ketol-isomerase (MNXR4439_i), EC 5.3.1.16
   1-(5-phospho-D-ribosyl)-5-[(5-phospho-D-ribosylamino)methylideneamino]imidazole-4-carboxamide(4-) ⇌ 5-[(5-phospho-1-deoxy-D-ribulos-1-ylimino)methylamino]-1-(5-phospho-D-ribosyl)imidazole-4-carboxamide  (intracellular)
   Genes: CK5_15420

8. 1-(5-phospho-D-ribosyl)-AMP 1,6-hydrolase (MNXR4424_i), EC 3.5.4.19
   1-(5-phospho-D-ribosyl)-5-[(5-phospho-D-ribosylamino)methylideneamino]imidazole-4-carboxamide(4-) ⇌ 1-(5-phosphoribosyl)-5'-AMP + H2O  (intracellular)
   Genes: CK5_26370

9. L-histidinal:NAD+ oxidoreductase (MNXR59227_i), EC 1.1.1.23
   H2O + L-histidinal + NAD(+) ⇌ 2 H(+) + NADH(2-) + L-histidine zwitterion  (intracellular)
   Genes: CK5_26350

10. L-Histidinol:NAD+ oxidoreductase (MNXR58251_i), EC 1.1.1.23
   H(+) + NADH(2-) + L-histidinal ⇌ L-histidinol(1+) + NAD(+)  (intracellular)
   Genes: CK5_26350